MegaModel for ASV00001 from 2 GCFs (ModelSEED/ProjectNotebooks): Histidine metabolism
Organism: an organism or community that the file does not name
14 reactions and 24 genes.
The model file names no subsystems; reactions are grouped by the subsystem or pathway that their identifiers have in BiGG, VMH, KEGG or MetaCyc, so a group may be only a fragment of its pathway.

1. histidinol-phosphatase, EC 3.1.3.15
   L-Histidinol phosphate + H2O => L-Histidinol + phosphate  (cytosol)
   Genes: ADH70_RS02270

2. L-histidinol:NAD+ oxidoreductase
   L-Histidinol + NAD+ <=> L-Histidinal + H+ + NADH  (cytosol)
   Genes: ADH70_RS14740

3. L-histidinal:NAD+ oxidoreductase
   H2O + L-Histidinal + NAD+ => 2 H+ + L-histidine + NADH  (cytosol)
   Genes: ADH70_RS14740

4. Histidase, EC 4.3.1.3
   L-histidine => Urocanate + Ammonium  (cytosol)
   Genes: ADH70_RS08870 or ADH70_RS06355 or ADH70_RS00295 or ADH70_RS22160 or ADH70_RS08835 or ADH70_RS13205 or ADH70_RS09005

5. Urocanase, EC 4.2.1.49
   H2O + Urocanate => 4-Imidazolone-5-propanoate  (cytosol)
   Genes: ADH70_RS00280 or ADH70_RS08785 or ADH70_RS08980

6. Imidazolonepropionase, EC 3.5.2.7
   4-Imidazolone-5-propanoate + H2O => N-Formimidoyl-L-glutamate + H+  (cytosol)
   Genes: ADH70_RS08780

7. Imidazole Acetaldeyde Dehydrogenase, EC 1.2.1.3
   imidazole-4-acetaldehyde + H2O + NAD+ => imidazol-4-ylacetate + 2 H+ + NADH  (cytosol)
   Genes: ADH70_RS08425

8. Phosphoribosylpyrophosphate Synthetase, EC 2.7.6.1
   ATP + alpha-D-Ribose 5-phosphate <=> AMP + H+ + 5-Phospho-alpha-D-ribose 1-diphosphate  (cytosol)
   Genes: ADH70_RS15550 or ADH70_RS03750

9. ATP phosphoribosyltransferase, EC 2.4.2.17
   ATP + 5-Phospho-alpha-D-ribose 1-diphosphate => 1-(5-Phosphoribosyl)-ATP + Diphosphate  (cytosol)
   Genes: ADH70_RS19720 or (unknown gene and ADH70_RS19715)

10. phosphoribosyl-ATP pyrophosphatase, EC 3.6.1.31
   H2O + 1-(5-Phosphoribosyl)-ATP => H+ + Diphosphate + 1-(5-Phosphoribosyl)-AMP  (cytosol)
   Genes: (ADH70_RS19755 or ADH70_RS19750) and (ADH70_RS19750 or ADH70_RS19755)

11. phosphoribosyl-AMP cyclohydrolase, EC 3.5.4.19
   1-(5-Phosphoribosyl)-AMP + H2O => 1-(5-Phosphoribosyl)-5-[(5-phosphoribosylamino)methylideneamino]imidazole-4-carboxamide  (cytosol)
   Genes: (ADH70_RS19750 or ADH70_RS19755) and (ADH70_RS19755 or ADH70_RS19750)

12. 1-(5-phosphoribosyl)-5-[(5-phosphoribosylamino)methylideneamino)imidazole-4-carboxamide isomerase, EC 5.3.1.16
   1-(5-Phosphoribosyl)-5-[(5-phosphoribosylamino)methylideneamino]imidazole-4-carboxamide <=> 5-[(5-phospho-1-deoxyribulos-1-ylamino)methylideneamino]-1-(5-phosphoribosyl)imidazole-4-carboxamide  (cytosol)
   Genes: ADH70_RS19740

13. Imidazole-glycerol-3-phosphate synthase, EC 2.4.2.-
   5-[(5-phospho-1-deoxyribulos-1-ylamino)methylideneamino]-1-(5-phosphoribosyl)imidazole-4-carboxamide + L-glutamine => D-erythro-1-(Imidazol-4-yl)glycerol 3-phosphate + 5-Amino-1-(5-Phospho-D-ribosyl)imidazole-4-carboxamide + L-glutamate + H+  (cytosol)
   Genes: ADH70_RS19735 and ADH70_RS19745

14. imidazoleglycerol-phosphate dehydratase, EC 4.2.1.19
   D-erythro-1-(Imidazol-4-yl)glycerol 3-phosphate => H2O + 3-(Imidazol-4-yl)-2-oxopropyl phosphate  (cytosol)
   Genes: ADH70_RS19730

Genes: ADH70_RS19720, ADH70_RS19715, ADH70_RS08870, ADH70_RS06355, ADH70_RS00295, ADH70_RS22160, ADH70_RS08835, ADH70_RS13205, ADH70_RS09005, ADH70_RS14740, ADH70_RS02270, ADH70_RS19735, ADH70_RS19745, ADH70_RS19730, ADH70_RS08425, ADH70_RS08780, ADH70_RS19750, ADH70_RS19755, ADH70_RS19740, ADH70_RS15550, ADH70_RS03750, ADH70_RS00280, ADH70_RS08785, ADH70_RS08980